One subsystem of Enterobacter-Hormaechei (paromita98/RECONSTRUCTION-OF-GENOME-SCALE-METABOLIC-MODEL), a genome-scale metabolic model of Enterobacter hormaechei: 4 reactions.

reaction | equation | compartment | EC | gene rule | PMID
L-Leucine:2-oxoglutarate aminotransferase | 2-Oxoglutarate + L-Leucine ⇌ L-Glutamate + 4MOP | cytosol | 2.6.1.42 | - | -
L-Valine:2-oxoglutarate aminotransferase | 2-Oxoglutarate + L-Valine ⇌ L-Glutamate + 3-Methyl-2-oxobutanoate | cytosol | 2.6.1.42 | - | -
L-Isoleucine:2-oxoglutarate aminotransferase | 2-Oxoglutarate + L-Isoleucine ⇌ L-Glutamate + 3MOP | cytosol | 2.6.1.42 | - | -
2-oxobutanoate:ferredoxin 2-oxidoreductase (CoA-propionylating) | CoA + 2-Oxobutyrate + 2 Oxidizedferredoxin → H+ + CO2 + Propionyl-CoA + 2 Reducedferredoxin | cytosol | 1.2.7.1, 1.2.7.2 | - | -

Subsystem: L-valine degradation III (oxidative Stickland reaction)